Carbon fixation in photosynthetic organisms in Helicobacter cinaedi (strain PAGU611)
Subsystem of Path2Models BMID000000142345, a genome-scale metabolic model of Helicobacter cinaedi (strain PAGU611). It holds 19 reactions and 16 genes.
The model assigns no subsystems; reactions are grouped by the KEGG pathway of their KEGG reaction, so a group may be only a fragment of its pathway. Arrows are two-way because the pipeline did not curate directions.

reaction | equation | compartment | EC | gene rule | PMID
D-fructose-1,6-bisphosphate D-glyceraldehyde-3-phosphate-lyase (glycerone-phosphate-forming) | D-fructofuranose 1,6-bisphosphate(4-) ⇌ D-glyceraldehyde 3-phosphate + glycerone phosphate | intracellular | 4.1.2.13 | HCN_RS06215 | -
D-glyceraldehyde-3-phosphate:NAD+ oxidoreductase (phosphorylating) | H(+) + NADH(2-) + 3-phosphonato-D-glyceroyl phosphate(4-) ⇌ D-glyceraldehyde 3-phosphate + NAD(+) + phosphate | intracellular | 1.2.1.12, 1.2.1.13, 1.2.1.59 | HCN_RS00020 or gap | -
D-glyceraldehyde-3-phosphate aldose-ketose-isomerase | glycerone phosphate ⇌ D-glyceraldehyde 3-phosphate | intracellular | 5.3.1.1 | HCN_RS09545 | -
Sedoheptulose-7-phosphate:D-glyceraldehyde-3-phosphate glycolaldehyde transferase | sedoheptulose 7-phosphate(2-) + D-glyceraldehyde 3-phosphate ⇌ D-xylulose 5-phosphate(2-) + D-ribose 5-phosphate | intracellular | 2.2.1.1 | HCN_RS00085 or HCN_RS00090 or HCN_RS03875 or tkt | -
D-ribose-5-phosphate aldose-ketose-isomerase | D-ribulose 5-phosphate(2-) ⇌ D-ribose 5-phosphate | intracellular | 5.3.1.20, 5.3.1.6 | rpiB | -
D-Ribulose-5-phosphate 3-epimerase | D-xylulose 5-phosphate(2-) ⇌ D-ribulose 5-phosphate(2-) | intracellular | 5.1.3.1 | rpe | -
D-Fructose 6-phosphate:D-glyceraldehyde-3-phosphate glycolaldehyde transferase | D-xylulose 5-phosphate(2-) + D-erythrose 4-phosphate(2-) ⇌ D-glyceraldehyde 3-phosphate + beta-D-fructofuranose 6-phosphate(2-) | intracellular | 2.2.1.1 | HCN_RS00085 or HCN_RS00090 or HCN_RS03875 or tkt | -
D-glyceraldehyde-3-phosphate:NADP+ oxidoreductase (phosphorylating) | H(+) + 3-phosphonato-D-glyceroyl phosphate(4-) + NADPH ⇌ NADP(+) + D-glyceraldehyde 3-phosphate + phosphate | intracellular | 1.2.1.13, 1.2.1.59 | HCN_RS00020 or gap | -
(S)-Malate:NADP+ oxidoreductase(oxaloacetate-decarboxylating) | CO(2) + pyruvate + NADPH ⇌ NADP(+) + (S)-malate | intracellular | 1.1.1.38, 1.1.1.39, 1.1.1.40, 4.1.1.3 | HCN_RS00575 | -
(S)-malate:NAD+ oxidoreductase | H(+) + NADH(2-) + oxaloacetate ⇌ NAD(+) + (S)-malate | intracellular | 1.1.1.299, 1.1.1.37, 1.1.1.38 | HCN_RS07960 | -
(S)-malate:NAD+ oxidoreductase (decarboxylating) | NAD(+) + (S)-malate ⇌ NADH(2-) + CO(2) + pyruvate | intracellular | 1.1.1.38, 1.1.1.39, 1.1.1.40, 4.1.1.3 | HCN_RS00575 | -
phosphate:oxaloacetate carboxy-lyase (adding phosphate;phosphoenolpyruvate-forming) | H(+) + oxaloacetate + phosphate ⇌ CO(2) + H2O + phosphoenolpyruvate | intracellular | 4.1.1.31 | HCN_RS10220 | -
ATP:oxaloacetate carboxy-lyase (transphosphorylating;phosphoenolpyruvate-forming) | CO(2) + ADP + phosphoenolpyruvate ⇌ ATP + oxaloacetate | intracellular | 4.1.1.49 | HCN_RS10220 | -
L-Aspartate:2-oxoglutarate aminotransferase | oxaloacetate + L-glutamate ⇌ 2-oxoglutarate + L-aspartate(1-) | intracellular | 2.6.1.1 | HCN_RS04415 | -
L-Alanine:2-oxoglutarate aminotransferase | pyruvate + L-glutamate ⇌ 2-oxoglutarate + L-alanine zwitterion | intracellular | 2.6.1.2 | HCN_RS04415 | -
(S)-malate:NADP+ oxidoreductase | H(+) + oxaloacetate + NADPH ⇌ NADP(+) + (S)-malate | intracellular | 1.1.1.299, 1.1.1.82 | HCN_RS07960 | -
D-Fructose-1,6-bisphosphate 1-phosphohydrolase | H2O + D-fructofuranose 1,6-bisphosphate(4-) ⇌ beta-D-fructofuranose 6-phosphate(2-) + phosphate | intracellular | 3.1.3.11 | HCN_RS02140 | -
Sedoheptulose 1,7-bisphosphate D-glyceraldehyde-3-phosphate-lyase | D-erythrose 4-phosphate(2-) + glycerone phosphate ⇌ sedoheptulose 1,7-bisphosphate(4-) | intracellular | 4.1.2.-, 4.1.2.13 | HCN_RS06215 | -
ATP:3-phospho-D-glycerate 1-phosphotransferase | 3-phosphonato-D-glyceroyl phosphate(4-) + ADP ⇌ 3-phospho-D-glycerate + ATP | intracellular | 2.7.2.3 | HCN_RS02695 | -

Genes: HCN_RS06215, HCN_RS00020, gap, HCN_RS09545, HCN_RS02140, HCN_RS02695, HCN_RS07960, HCN_RS00085, HCN_RS00090, HCN_RS03875, tkt, rpiB, rpe, HCN_RS04415, HCN_RS10220, HCN_RS00575